Organism: Escherichia coli
Category: Metabolic

Description
Phospholipids are membrane components in E. coli. The major phospholipids of E. coli are phosphatidylethanolamine, phosphatidylglycerol and cardiolipin. All phospholipids contain sn-glycerol-3-phosphate esterified with fatty acids at the sn-1 and sn-2 positions. The reaction starts from a glycerone phosphate (dihydroxyacetone phosphate) produced in glycolysis. The glycerone phosphate is transformed to a sn-glycerol 3-phosphate (glycerol 3 phosphate) by NADPH driven glycerol-3-phosphate dehydrogenase. Sn-glycerol 3-phosphate is transformed to a 1-acyl-sn-glycerol 3-phosphate(1-oleyl-2-lyso-phosphatidate , 1-palmitoylglycerol 3-phosphate , 1-stearoyl-sn-glycerol 3-phosphate). This can be achieve by a sn-glycerol-3-phosphate 1-0-acyltransferase that interacts either with a long-chain acyl-CoA or with an acyl-[acp]. The 1-acyl-sn-glycerol 3-phosphate is transformed into a 1,2-diacyl-sn-glycerol 3-phosphate through a 1-acylglycerol-3-phosphate O-acyltransferase. This compound is then converted into a CPD-diacylglycerol through a CTP (phosphatidate cytididyltransferase. CPD-diacylglycerol can be transformed either to a L-1-phosphatidylserine or a L-1-phosphatidylglycerol-phosphate through a phosphatidylserine synthase or a phosphatidylglycerophosphate synthase respectively. The L-1-phosphatidylserine transforms into L-1-phosphatidylethanolamine through a phosphatidylserine decarboxylase, o the other hand L-1-phosphatidylglycerol-phosphate gets transformed into a L-1-phosphatidyl-glycerol through a phosphatidylglycerophosphatase. These 2 products combines produce a cardiolipin and a ethanolamine. The L-1 phosphatidyl-glycerol can also interact with cardiolipin synthase resulting in a glycerol and a cardiolipin.

Proteins
Pyruvate dehydrogenase

Genes in the diagram
gpsA, plsB, plsC, cdsA, pssA, psd, pgsA, pgpB, pgpA, clsC

Metabolites
Carbon dioxide; CDP-DG(10:0/16:0); Coenzyme A; Cytidine monophosphate; Cytidine triphosphate; Decanoyl-CoA; DG(10:0/16:0/0:0); Dihydroxyacetone phosphate; Ethanolamine; Glycerol 3-phosphate; Hydrogen Ion; L-Serine; LysoPA(10:0/0:0); NADP; NADPH; PE(10:0/16:0); PG(10:0/16:0); PGP(10:0/16:0); Phosphate; PS(10:0/16:0); Pyrophosphate; Water

References
PMID 26443744

Pathway: Phospholipid Biosynthesis CL(10:0/16:0/20:1(13Z)/22:0) (PW756871)